Photorespiration/Glyoxylate Degredation in an organism or community that the file does not name
Subsystem of model_PCC7942_SER_SOLARIS (yazid-hoblos/SOLARIS), a genome-scale metabolic model of an organism or community that the file does not name. It holds 3 reactions and 3 genes.
The model file names no subsystems; reactions are grouped by the subsystem or pathway that their identifiers have in BiGG, VMH, KEGG or MetaCyc, so a group may be only a fragment of its pathway.

reaction | equation | compartment | EC | gene rule | PMID
OXADC: Oxalate decarboxylase | H+ + Oxalate => CO2 + Formate | cytosol | 4.1.1.2 | SYNPCC7942_RS12135 | -
FDH6: Formate dehydrogenase (cytochrome c553) | 2 Formate + 2 H+ + O2 => 2 CO2 + 2 H2O | cytosol | - | SYNPCC7942_RS12130 | -
GLYDHDA: Gylcine dehydrogenase (deamidating) | Glycine + H2O + NAD+ <=> Glyoxylate + H+ + NADH + Ammonium | cytosol | - | SYNPCC7942_RS08945 | -

Genes: SYNPCC7942_RS12135, SYNPCC7942_RS08945, SYNPCC7942_RS12130